Cholesterol metabolism in Staphylococcus epidermidis NIHLM087
Subsystem of AGORA2 Staphylococcus epidermidis NIHLM087, a genome-scale metabolic model of Staphylococcus epidermidis NIHLM087, version 2.01. It holds 4 reactions and 4 genes.

reaction | equation | compartment | EC | gene rule | PMID
DMATT: Dimethylallyltranstransferase | Dimethylallyl diphosphate + Isopentenyl diphosphate => Geranyl diphosphate + Diphosphate | cytosol | 2.5.1.1 | HMPREF9993_RS04315 and unknown genes | -
GRTT: Geranyltranstransferase | Geranyl diphosphate + Isopentenyl diphosphate => Farnesyl diphosphate + Diphosphate | cytosol | 2.5.1.10 | (HMPREF9993_RS04315 and unknown genes or HMPREF9993_RS04315 | -
FRTT: Farnesyltranstransferase | Farnesyl diphosphate + Isopentenyl diphosphate => 2-trans,6-trans,10-trans-geranylgeranyl diphosphate(3-) + Diphosphate | cytosol | 2.5.1.29 | HMPREF9993_RS04110 or HMPREF9993_RS04120 | -
FT: Farnesyltranstransferase (Trans, Trans, Cis-Geranylgeranyl Diphosphate-Generating) | Farnesyl diphosphate + Isopentenyl diphosphate => Diphosphate + trans,trans,cis-Geranylgeranyl diphosphate | cytosol | 2.5.1.- | HMPREF9993_RS02850 | -

Genes: HMPREF9993_RS04315, HMPREF9993_RS04110, HMPREF9993_RS04120, HMPREF9993_RS02850